One subsystem of Lactobacillus rhamnosus GG ATCC 53103 (Tjmoutinho/Lactobacillus), a genome-scale metabolic model of Lacticaseibacillus rhamnosus GG: 3 reactions and 5 genes.
The model file names no subsystems; reactions are grouped by the subsystem or pathway that their identifiers have in BiGG, VMH, KEGG or MetaCyc, so a group may be only a fragment of its pathway.

1. glycerol:NAD+ 2-oxidoreductase, EC 1.1.1.6
   NAD + Glycerol ⇌ NADH + H+ + Glycerone  (cytosol)
   Genes: 568703_._30_._peg_._2951 or 568703_._30_._peg_._2951

2. ATP:glycerol 3-phosphotransferase, EC 2.7.1.30
   ATP + Glycerol ⇌ ADP + H+ + Glycerol-3-phosphate  (cytosol)
   Genes: 568703_._30_._peg_._2664 or 568703_._30_._peg_._646

3. Glycerol:NAD+ oxidoreductase, EC 1.1.1.-, 1.1.1.1, 1.1.1.21
   NAD + Glycerol ⇌ NADH + H+ + D-Glyceraldehyde  (cytosol)
   Genes: 568703_._30_._peg_._2708 or 568703_._30_._peg_._764

Subsystem: Glycerolipid metabolism